Path2Models BMID000000141641: Reactions with no subsystem (part 2 of 3)
Organism: Acholeplasma laidlawii (strain PG-8A)
409 reactions and 187 genes.

reaction | equation | compartment | EC | gene rule | PMID
MNXR22918_i | H(+) + NADH(2-) + an [apo BCAA dehydrogenase E2 protein] N6-lipoyl-L-lysine <=> an [apo BCAA dehydrogenase E2 protein] N6-dihydrolipoyl-L-lysine + NAD(+) | intracellular | 1.8.1.4 | MetaCyc_GI40_1309_MONOMER | -
MNXR22917_i | H(+) + NADH(2-) + a [2-oxoglutarate dehydrogenase E2 protein] N6-lipoyl-L-lysine <=> a [2-oxoglutarate dehydrogenase E2 protein] N6-dihydrolipoyl-L-lysine + NAD(+) | intracellular | 1.8.1.4 | MetaCyc_GI40_1309_MONOMER | -
MNXR61473_i | H(+) + NADH(2-) + a [lipoyl-carrier protein] N6-lipoyl-L-lysine <=> a [lipoyl-carrier protein] N6-dihydrolipoyl-L-lysine + NAD(+) | intracellular | 1.8.1.4 | MetaCyc_GI40_1309_MONOMER | -
MNXR20330_i | H(+) + NADH(2-) + a trans-2-enoyl-[acyl-carrier protein] <=> a 2,3,4-saturated fatty acyl-[acp] + NAD(+) | intracellular | 1.3.1.9 | - | -
MNXR20331_i | H(+) + a trans-2-enoyl-[acyl-carrier protein] + NADPH <=> NADP(+) + a 2,3,4-saturated fatty acyl-[acp] | intracellular | 1.3.1.10 | - | -
MNXR36837_i | CO(2) + a 3-oxoacyl-[acp] + holo-[acyl-carrier protein] <=> a 2,3,4-saturated fatty acyl-[acp] + a malonyl-[acp] | intracellular | 2.3.1.41 | MetaCyc_GI40_464_MONOMER | -
MNXR63931_i | a 1,2-diacylglycerol-3-phosphate + holo-[acyl-carrier protein] <=> 1-acyl-sn-glycerol 3-phosphate + a 2,3,4-saturated fatty acyl-[acp] | intracellular | 2.3.1.51 | MetaCyc_GI40_689_MONOMER | -
acyl-ACP:1-acyl-sn-glycerol-3-phosphate 2-O-acyltransferase | a 1,2-diacylglycerol-3-phosphate + holo-[acyl-carrier protein] <=> 1-acyl-sn-glycerol 3-phosphate + acyl-[acyl-carrier protein] | intracellular | 2.3.1.51 | MetaCyc_GI40_556_MONOMER or MetaCyc_GI40_689_MONOMER | -
MNXR61508_i | CO(2) + a 3-oxoacyl-[acp] + holo-[acyl-carrier protein] <=> a malonyl-[acp] + acyl-[acyl-carrier protein] | intracellular | 2.3.1.41 | MetaCyc_GI40_464_MONOMER | -
MNXR37931_i | a cis-Δ3-decenoyl-[acp] + a malonyl-[acp] <=> a 3-oxo-cis-Δ5-dodecenoyl-[acp] + CO(2) + holo-[acyl-carrier protein] | intracellular | - | - | -
MNXR24130_i | H(+) + a 3-oxo-cis-Δ5-dodecenoyl-[acp] + NADPH <=> a 3R-hydroxy cis Δ5-dodecenoyl-[acp] + NADP(+) | intracellular | 1.1.1.100 | MetaCyc_GI40_463_MONOMER or MetaCyc_GI40_504_MONOMER | -
MNXR24131_i | a trans-Δ3-cis-Δ5-dodecenoyl-[acp] + H2O <=> a 3R-hydroxy cis Δ5-dodecenoyl-[acp] | intracellular | 4.2.1.59 | - | -
RXN-14014 | (4S)-4-hydroxy-2,3,4,5-tetrahydro-(2S)-dipicolinate + NADPH + H(+) <=> (S)-2,3,4,5-tetrahydrodipicolinate(2-) + NADP(+) + H2O | intracellular | - | MetaCyc_GI40_786_MONOMER | -
MNXR24381_i | a (1'-hydroxy-3',5'-dioxo-2'-(3''-oxobutanoyl)cyclohexyl)-3,5-dioxohexanethioate-[PKS-acp] + NADPH <=> a (1',5'-dihydroxy-3'-oxo-2'-(3''-oxobutanoyl)cyclohexyl)-3,5-dioxohexanethioate-[PKS-acp] + NADP(+) | intracellular | 1.3.1.- | MetaCyc_GI40_378_MONOMER or MetaCyc_GI40_534_MONOMER | -
MNXR23861_i | H(+) + NADPH + an acetoacetyl-[acp] <=> NADP(+) + a (R)-3-hydroxybutanoyl-[acp] | intracellular | 1.1.1.100 | MetaCyc_GI40_463_MONOMER or MetaCyc_GI40_504_MONOMER | -
MNXR20006_i | H2O + a crotonyl-[acp] <=> a (R)-3-hydroxybutanoyl-[acp] | intracellular | 4.2.1.59 | - | -
MNXR62733_i | H(+) + NADPH + 3-oxo-eicosatrienoyl-CoA <=> NADP(+) + 3-hydroxy-eicosatrienoyl-CoA | intracellular | 1.1.1.100 | MetaCyc_GI40_463_MONOMER or MetaCyc_GI40_504_MONOMER | -
MNXR64086_i | H(+) + a cis-delta17-3-oxo-C36:1-[acp] + NADPH <=> a cis-delta17-3-hydroxyC36:1-[acp] + NADP(+) | intracellular | 1.1.1.100 | MetaCyc_GI40_463_MONOMER or MetaCyc_GI40_504_MONOMER | -
MNXR23864_i | H(+) + NADPH + a 3-oxo-hexanoyl-[acp] <=> an (R)-3-hydroxyhexanoyl-[acp] + NADP(+) | intracellular | 1.1.1.100 | MetaCyc_GI40_463_MONOMER or MetaCyc_GI40_504_MONOMER | -
MNXR23865_i | H2O + a trans hex-2-enoyl-[acp] <=> an (R)-3-hydroxyhexanoyl-[acp] | intracellular | 4.2.1.59 | - | -
MNXR20969_i | H(+) + a 3-oxo-cis-Δ9-hexadecenoyl-[acp] + NADPH <=> a 3R-hydroxy cis Δ9-hexadecenoyl-[acp] + NADP(+) | intracellular | 1.1.1.100 | MetaCyc_GI40_463_MONOMER or MetaCyc_GI40_504_MONOMER | -
MNXR20970_i | a 3R-hydroxy cis Δ9-hexadecenoyl-[acp] <=> a trans-Δ3-cis-Δ9-hexadecenoyl-[acp] + H2O | intracellular | 4.2.1.59 | - | -
MNXR20971_i | H(+) + a trans-Δ3-cis-Δ9-hexadecenoyl-[acp] + NADPH <=> NADP(+) + a palmitoleoyl-[acp] | intracellular | 1.3.1.10 | - | -
MNXR20967_i | H(+) + a trans-Δ3-cis-Δ7-tetradecenoyl-[acp] + NADPH <=> a cis-Δ7-tetradecenoyl-[acp] + NADP(+) | intracellular | 1.3.1.10 | - | -
MNXR37316_i | a 3-oxo-cis-Δ9-hexadecenoyl-[acp] + CO(2) + holo-[acyl-carrier protein] <=> a cis-Δ7-tetradecenoyl-[acp] + a malonyl-[acp] | intracellular | 2.3.1.41 | MetaCyc_GI40_464_MONOMER | -
MNXR37884_i | CO(2) + a 3-oxo-myristoyl-[acp] + holo-[acyl-carrier protein] <=> a dodecanoyl-[acp] + a malonyl-[acp] | intracellular | 2.3.1.41 | MetaCyc_GI40_464_MONOMER | -
MNXR37881_i | CO(2) + a 3-oxo-octanoyl-[acp] + holo-[acyl-carrier protein] <=> a malonyl-[acp] + a hexanoyl-[acp] | intracellular | 2.3.1.41 | MetaCyc_GI40_464_MONOMER | -
MNXR24531_i | CoA + CO(2) + a 3-oxo-behenoyl-[acp] <=> icosanoyl-CoA(4-) + a malonyl-[acp] | intracellular | 2.3.1.41 | MetaCyc_GI40_464_MONOMER | -
MNXR37882_i | CO(2) + a 3-oxo-decanoyl-[acp] + holo-[acyl-carrier protein] <=> an octanoyl-[acp] + a malonyl-[acp] | intracellular | 2.3.1.41 | MetaCyc_GI40_464_MONOMER | -
MNXR23950_i | H(+) + NADH(2-) + a trans oct-2-enoyl-[acp] <=> an octanoyl-[acp] + NAD(+) | intracellular | 1.3.1.9 | - | -
MNXR63794_i | H(+) + an octanoyl-[acp] + malonyl-CoA <=> CoA + CO(2) + a 3-oxo-decanoyl-[acp] | intracellular | 2.3.1.41 | MetaCyc_GI40_464_MONOMER | -
MNXR23871_i | H(+) + NADPH + a 3-oxo-decanoyl-[acp] <=> NADP(+) + an (R)-3-hydroxydecanoyl-[acp] | intracellular | 1.1.1.100 | - | -
MNXR20342_i | H2O + a trans-Δ2-decenoyl-[acp] <=> an (R)-3-hydroxydecanoyl-[acp] | intracellular | 4.2.1.59 | MetaCyc_GI40_465_MONOMER | -
MNXR62742_i | H(+) + NADPH + a 3-oxo-docosapentaenoyl [acp] <=> NADP(+) + 3R-hydroxy-docosapentaenoyl [acp] | intracellular | 1.1.1.100 | MetaCyc_GI40_463_MONOMER or MetaCyc_GI40_504_MONOMER | -
MNXR64056_i | H(+) + a cis,cis-delta7,25-3-oxo-C44:2-[acp] + NADPH <=> a cis,cis-delta7,25-3-hydroxyC44:2-[acp] + NADP(+) | intracellular | 1.1.1.100 | MetaCyc_GI40_463_MONOMER or MetaCyc_GI40_504_MONOMER | -
MNXR64080_i | H(+) + a cis-delta5-3-oxo-C24:1-[acp] + NADPH <=> a cis-delta5-3-hydroxyC24:1-[acp] + NADP(+) | intracellular | 1.1.1.100 | MetaCyc_GI40_463_MONOMER or MetaCyc_GI40_504_MONOMER | -
MNXR23932_i | H(+) + a 3-oxo-stearoyl-[acp] + NADPH <=> a (R)-3-hydroxystearoyl-[acp] + NADP(+) | intracellular | 1.1.1.100 | MetaCyc_GI40_463_MONOMER or MetaCyc_GI40_504_MONOMER | -
MNXR23933_i | a trans-octadec-2-enoyl-[acp] + H2O <=> a (R)-3-hydroxystearoyl-[acp] | intracellular | 4.2.1.59 | - | -
MNXR64017_i | H(+) + a cis,cis-delta15,33-3-oxo-C52:2-[acp] + NADPH <=> a cis,cis-delta15,33-3-hydroxy C52:2-[acp] + NADP(+) | intracellular | 1.1.1.100 | MetaCyc_GI40_463_MONOMER or MetaCyc_GI40_504_MONOMER | -
MNXR64024_i | H(+) + a cis,cis-delta5,23-3-oxo-C42:2-[acp] + NADPH <=> a cis,cis-delta5,23-3-hydroxyC42:2-[acp] + NADP(+) | intracellular | 1.1.1.100 | MetaCyc_GI40_463_MONOMER or MetaCyc_GI40_504_MONOMER | -
MNXR24442_i | NADPH + a 3-oxo-behenoyl-[acp] <=> NADP(+) + a (R)-3-hydroxybehenoyl-[acp] | intracellular | 1.1.1.100 | MetaCyc_GI40_463_MONOMER or MetaCyc_GI40_504_MONOMER | -
MNXR19616_i | H(+) + NADPH + a 3-oxoacyl-[acp] <=> NADP(+) + a (3R)-3-hydroxyacyl-[acyl-carrier protein] | intracellular | 1.1.1.100 | MetaCyc_GI40_463_MONOMER or MetaCyc_GI40_504_MONOMER | -
MNXR19611_i | H2O + a trans-2-enoyl-[acyl-carrier protein] <=> a (3R)-3-hydroxyacyl-[acyl-carrier protein] | intracellular | 4.2.1.59 | - | -
MNXR21510_i | H(+) + a 3-oxo-pimelyl-[acp] methyl ester + NADPH <=> a 3R-hydroxypimelyl-[acp] methyl ester + NADP(+) | intracellular | 1.1.1.100 | - | -
MNXR64040_i | H(+) + a cis,cis-delta7,19-3-oxo-C38:2-[acp] + NADPH <=> a cis,cis-delta7,19-3-hydroxyC38:2-[acp] + NADP(+) | intracellular | 1.1.1.100 | MetaCyc_GI40_463_MONOMER or MetaCyc_GI40_504_MONOMER | -
MNXR64074_i | H(+) + a cis,cis-delta21,39-3-oxo-C58:2-[acp] + NADPH <=> a cis,cis-delta21,39-3-hydroxyC58:2-[acp] + NADP(+) | intracellular | 1.1.1.100 | MetaCyc_GI40_463_MONOMER or MetaCyc_GI40_504_MONOMER | -
MNXR64085_i | H(+) + a cis,cis-delta11,29-3-oxo-C48:2-[acp] + NADPH <=> a cis,cis-delta11,29-3-hydroxy C48:2-[acp] + NADP(+) | intracellular | 1.1.1.100 | MetaCyc_GI40_463_MONOMER or MetaCyc_GI40_504_MONOMER | -
MNXR64091_i | H(+) + a cis,cis-delta19,31-3-oxo-C50:2-[acp] + NADPH <=> a cis,cis-delta19,31-3-hydroxyC50:2-[acp] + NADP(+) | intracellular | 1.1.1.100 | MetaCyc_GI40_463_MONOMER or MetaCyc_GI40_504_MONOMER | -
MNXR20965_i | H(+) + a 3-oxo-cis-Δ7-tetradecenoyl-[acp] + NADPH <=> a 3R-hydroxy cis Δ7-tetradecenoyl-[acp] + NADP(+) | intracellular | 1.1.1.100 | MetaCyc_GI40_463_MONOMER or MetaCyc_GI40_504_MONOMER | -
MNXR20966_i | a 3R-hydroxy cis Δ7-tetradecenoyl-[acp] <=> a trans-Δ3-cis-Δ7-tetradecenoyl-[acp] + H2O | intracellular | 4.2.1.59 | - | -
MNXR23892_i | H(+) + a 3-oxo-cis-vaccenoyl-[acp] + NADPH <=> a (R)-3-hydroxy-cis-vaccenoyl-[acp] + NADP(+) | intracellular | 1.1.1.100 | - | -
MNXR23893_i | a (R)-3-hydroxy-cis-vaccenoyl-[acp] <=> a cis-vaccen-2-enoyl-[acp] + H2O | intracellular | 4.2.1.59 | - | -
MNXR64031_i | H(+) + a cis,cis-delta13,25-3-oxo-C44:2-[acp] + NADPH <=> a cis,cis-delta13,25-3-hydroxyC44:2-[acp] + NADP(+) | intracellular | 1.1.1.100 | MetaCyc_GI40_463_MONOMER or MetaCyc_GI40_504_MONOMER | -
MNXR64012_i | H(+) + a cis-delta19-3-oxo-C38:1-[acp] + NADPH <=> a cis-delta19-3-hydroxyC38:1-[acp] + NADP(+) | intracellular | 1.1.1.100 | - | -
MNXR64043_i | H(+) + a cis-delta21-3-oxo-C40:1-[acp] + NADPH <=> a cis-delta21-3-hydroxyC40:1-[acp] + NADP(+) | intracellular | 1.1.1.100 | - | -
MNXR23882_i | H(+) + NADPH + a 3-oxo-palmitoyl-[acp] <=> an (R)-3-hydroxypalmitoyl-[acp] + NADP(+) | intracellular | 1.1.1.100 | - | -
MNXR20008_i | H2O + a trans hexadecenoyl-[acp] <=> an (R)-3-hydroxypalmitoyl-[acp] | intracellular | 4.2.1.59 | - | -
MNXR64021_i | H(+) + a cis-delta11-3-oxo-C30:1-[acp] + NADPH <=> a cis-delta11-3-hydroxyC30:1-[acp] + NADP(+) | intracellular | 1.1.1.100 | - | -
MNXR64035_i | H(+) + a cis-delta9-3-oxo-C28:1-[acp] + NADPH <=> a cis-delta9-3-hydroxyC28:1-[acp] + NADP(+) | intracellular | 1.1.1.100 | - | -
MNXR64079_i | H(+) + a cis,cis-delta17,29-3-oxo-C48:2-[acp] + NADPH <=> a cis,cis-delta17,29-3-hydroxyC48:2-[acp] + NADP(+) | intracellular | 1.1.1.100 | MetaCyc_GI40_463_MONOMER or MetaCyc_GI40_504_MONOMER | -
MNXR21506_i | H(+) + a 3-oxo-glutaryl-[acp] methyl ester + NADPH <=> a 3R-hydroxyglutaryl-[acp] methyl ester + NADP(+) | intracellular | 1.1.1.100 | - | -
MNXR23888_i | H(+) + a 3-oxo-petroslinoyl-[acp] + NADPH <=> a (R)-3-hydroxypetroselinoyl-[acp] + NADP(+) | intracellular | 1.1.1.100 | - | -
MNXR64039_i | H(+) + a cis-delta13-3-oxo-C32:1-[acp] + NADPH <=> a cis-delta13-3-hydroxyC32:1-[acp] + NADP(+) | intracellular | 1.1.1.100 | - | -
MNXR64051_i | H(+) + a cis-delta15-3-oxo-C34:1-[acp] + NADPH <=> a cis-delta15-3-hydroxyC34:1-[acp] + NADP(+) | intracellular | 1.1.1.100 | - | -
MNXR64059_i | H(+) + a cis,cis-delta19,37-3-oxo-C56:2-[acp] + NADPH <=> a cis,cis-delta19,37-3-hydroxy-C56:2-[acp] + NADP(+) | intracellular | 1.1.1.100 | MetaCyc_GI40_463_MONOMER or MetaCyc_GI40_504_MONOMER | -
MNXR64065_i | H(+) + a cis,cis-delta15,27-3-oxo-C46:2-[acp] + NADPH <=> a cis,cis-delta15,27-3-hydroxyC46:2-[acp] + NADP(+) | intracellular | 1.1.1.100 | MetaCyc_GI40_463_MONOMER or MetaCyc_GI40_504_MONOMER | -
MNXR64073_i | H(+) + a cis,cis-delta9,27-3-oxo-C46:2-[acp] + NADPH <=> a cis,cis-delta9,27-3-hydroxyC46:2-[acp] + NADP(+) | intracellular | 1.1.1.100 | MetaCyc_GI40_463_MONOMER or MetaCyc_GI40_504_MONOMER | -
MNXR64052_i | H(+) + a cis-delta7-3-oxo-C26:1-[acp] + NADPH <=> a cis-delta7-3-hydroxyC26:1-[acp] + NADP(+) | intracellular | 1.1.1.100 | - | -
MNXR23878_i | H(+) + NADPH + a 3-oxo-myristoyl-[acp] <=> NADP(+) + an (3R)-3-hydroxymyristoyl-[acp] | intracellular | 1.1.1.100 | - | -
MNXR23879_i | H2O + a trans tetradec-2-enoyl-[acp] <=> an (3R)-3-hydroxymyristoyl-[acp] | intracellular | 4.2.1.59 | - | -
MNXR64011_i | H(+) + a cis,cis-delta13,31-3-oxo-C50:2-[acp] + NADPH <=> a cis,cis-delta13,31-3-hydroxy C50:2-[acp] + NADP(+) | intracellular | 1.1.1.100 | MetaCyc_GI40_463_MONOMER or MetaCyc_GI40_504_MONOMER | -
MNXR23868_i | H(+) + NADPH + a 3-oxo-octanoyl-[acp] <=> a (R)-3-hydroxyoctanoyl-[acp] + NADP(+) | intracellular | 1.1.1.100 | - | -
MNXR20007_i | H2O + a trans oct-2-enoyl-[acp] <=> a (R)-3-hydroxyoctanoyl-[acp] | intracellular | 4.2.1.59 | - | -
MNXR64037_i | H(+) + a cis,cis-delta9,21-3-oxo-C40:2-[acp] + NADPH <=> a cis,cis-delta9,21-3-hydroxyC40:2-[acp] + NADP(+) | intracellular | 1.1.1.100 | MetaCyc_GI40_463_MONOMER or MetaCyc_GI40_504_MONOMER | -
MNXR24132_i | H(+) + a trans-Δ3-cis-Δ5-dodecenoyl-[acp] + NADPH <=> a cis-Δ5-dodecenoyl-[acp] + NADP(+) | intracellular | 1.3.1.10 | - | -
MNXR37315_i | a 3-oxo-cis-Δ7-tetradecenoyl-[acp] + CO(2) + holo-[acyl-carrier protein] <=> a cis-Δ5-dodecenoyl-[acp] + a malonyl-[acp] | intracellular | 2.3.1.41 | MetaCyc_GI40_464_MONOMER | -
MNXR37883_i | CO(2) + a 3-oxo-dodecanoyl-[acp] + holo-[acyl-carrier protein] <=> a decanoyl-[acp] + a malonyl-[acp] | intracellular | 2.3.1.41 | MetaCyc_GI40_464_MONOMER | -
MNXR23951_i | H(+) + NADH(2-) + a trans-Δ2-decenoyl-[acp] <=> a decanoyl-[acp] + NAD(+) | intracellular | 1.3.1.9 | - | -
MNXR63795_i | H(+) + a decanoyl-[acp] + malonyl-CoA <=> CoA + CO(2) + a 3-oxo-dodecanoyl-[acp] | intracellular | 2.3.1.41 | MetaCyc_GI40_464_MONOMER | -
MNXR23874_i | H(+) + NADPH + a 3-oxo-dodecanoyl-[acp] <=> a (R)-3-hydroxydodecanoyl-[acp] + NADP(+) | intracellular | 1.1.1.100 | - | -
MNXR23875_i | H2O + a trans dodec-2-enoyl-[acp] <=> a (R)-3-hydroxydodecanoyl-[acp] | intracellular | 4.2.1.59 | - | -
MNXR64025_i | H(+) + a cis,cis-delta17,35-3-oxo-C54:2-[acp] + NADPH <=> a cis,cis-delta17,35-3-hydroxyC54:2-[acp] + NADP(+) | intracellular | 1.1.1.100 | MetaCyc_GI40_463_MONOMER or MetaCyc_GI40_504_MONOMER | -
MNXR64058_i | H(+) + a cis,cis-delta5,17-3-oxo-C36:2-[acp] + NADPH <=> a cis,cis-delta5,17-3-hydroxyC36:2[acp] + NADP(+) | intracellular | 1.1.1.100 | MetaCyc_GI40_463_MONOMER or MetaCyc_GI40_504_MONOMER | -
MNXR64075_i | H(+) + a cis,cis-delta11,23-3-oxo-C42:2-[acp] + NADPH <=> a cis,cis-delta11,23-3-hydroxyC42:2-[acp] + NADP(+) | intracellular | 1.1.1.100 | MetaCyc_GI40_463_MONOMER or MetaCyc_GI40_504_MONOMER | -
MNXR63796_i | H(+) + a dodecanoyl-[acp] + malonyl-CoA <=> CoA + CO(2) + a 3-oxo-myristoyl-[acp] | intracellular | 2.3.1.41 | MetaCyc_GI40_464_MONOMER | -
MNXR63792_i | H(+) + a butyryl-[acp] + malonyl-CoA <=> CoA + CO(2) + a 3-oxo-hexanoyl-[acp] | intracellular | 2.3.1.41 | MetaCyc_GI40_464_MONOMER | -
MNXR37880_i | CO(2) + a 3-oxo-hexanoyl-[acp] + holo-[acyl-carrier protein] <=> a butyryl-[acp] + a malonyl-[acp] | intracellular | 2.3.1.41 | MetaCyc_GI40_464_MONOMER | -
MNXR23948_i | H(+) + NADH(2-) + a crotonyl-[acp] <=> a butyryl-[acp] + NAD(+) | intracellular | 1.3.1.9 | - | -
MNXR23934_i | H(+) + NADH(2-) + a trans-octadec-2-enoyl-[acp] <=> a stearoyl-[acp] + NAD(+) | intracellular | 1.3.1.9 | - | -
MNXR23954_i | H(+) + NADH(2-) + a trans hexadecenoyl-[acp] <=> a palmitoyl-[acp] + NAD(+) | intracellular | 1.3.1.9 | - | -
MNXR37887_i | H2O + a palmitoyl-[acp] <=> H(+) + palmitate + holo-[acyl-carrier protein] | intracellular | 3.1.2.14 | - | -
MNXR64018_i | a cis-delta19-C38:1-[acp] + a malonyl-[acp] <=> a cis-delta21-3-oxo-C40:1-[acp] + CO(2) + holo-[acyl-carrier protein] | intracellular | 2.3.1.41 | MetaCyc_GI40_464_MONOMER | -
RXN3O-1803 | a palmitoyl-[acp] + a malonyl-[acp] <=> a 3-oxo-stearoyl-[acp] + CO(2) + holo-[acyl-carrier protein] | intracellular | - | MetaCyc_GI40_464_MONOMER | -
MNXR63788_i | H(+) + a palmitoyl-[acp] + malonyl-CoA <=> a 3-oxo-stearoyl-[acp] + CoA + CO(2) | intracellular | 2.3.1.41 | MetaCyc_GI40_464_MONOMER | -
MNXR64033_i | a cis-delta7-C26:1-[acp] + a malonyl-[acp] <=> a cis-delta9-3-oxo-C28:1-[acp] + CO(2) + holo-[acyl-carrier protein] | intracellular | 2.3.1.41 | MetaCyc_GI40_464_MONOMER | -
MNXR37413_i | a 3-oxo-pimelyl-[acp] methyl ester + CO(2) + holo-[acyl-carrier protein] <=> a glutaryl-[acp] methyl ester + a malonyl-[acp] | intracellular | 2.3.1.41 | MetaCyc_GI40_464_MONOMER | -
MNXR64084_i | a cis-delta15-C34:1-[acp] + a malonyl-[acp] <=> a cis-delta17-3-oxo-C36:1-[acp] + CO(2) + holo-[acyl-carrier protein] | intracellular | 2.3.1.41 | MetaCyc_GI40_464_MONOMER | -
MNXR38007_i | 1-palmitoyl-sn-glycerol 3-phosphate + a palmitoyl-[acp] <=> dipalmitoyl phosphatidate + holo-[acyl-carrier protein] | intracellular | 2.3.1.51 | MetaCyc_GI40_689_MONOMER | -
MNXR64009_i | a cis-delta17-C36:1-[acp] + a malonyl-[acp] <=> a cis-delta19-3-oxo-C38:1-[acp] + CO(2) + holo-[acyl-carrier protein] | intracellular | 2.3.1.41 | MetaCyc_GI40_464_MONOMER | -
MNXR64020_i | a cis-delta11-3-oxo-C30:1-[acp] + CO(2) + holo-[acyl-carrier protein] <=> a cis-delta9-C28:1-[acp] + a malonyl-[acp] | intracellular | 2.3.1.41 | MetaCyc_GI40_464_MONOMER | -
MNXR64045_i | a cis-delta5-C24:1-[acp] + a malonyl-[acp] <=> a cis-delta7-3-oxo-C26:1-[acp] + CO(2) + holo-[acyl-carrier protein] | intracellular | 2.3.1.41 | MetaCyc_GI40_464_MONOMER | -
MNXR37885_i | CO(2) + a 3-oxo-palmitoyl-[acp] + holo-[acyl-carrier protein] <=> a myristoyl-[acp] + a malonyl-[acp] | intracellular | 2.3.1.41 | - | -
MNXR23953_i | H(+) + NADH(2-) + a trans tetradec-2-enoyl-[acp] <=> a myristoyl-[acp] + NAD(+) | intracellular | 1.3.1.9 | - | -
MNXR63797_i | H(+) + a myristoyl-[acp] + malonyl-CoA <=> CoA + CO(2) + a 3-oxo-palmitoyl-[acp] | intracellular | 2.3.1.41 | MetaCyc_GI40_464_MONOMER | -
MNXR64034_i | a cis-delta11-C30:1-[acp] + a malonyl-[acp] <=> a cis-delta13-3-oxo-C32:1-[acp] + CO(2) + holo-[acyl-carrier protein] | intracellular | 2.3.1.41 | MetaCyc_GI40_464_MONOMER | -
MNXR64047_i | a cis-delta13-C32:1-[acp] + a malonyl-[acp] <=> a cis-delta15-3-oxo-C34:1-[acp] + CO(2) + holo-[acyl-carrier protein] | intracellular | 2.3.1.41 | MetaCyc_GI40_464_MONOMER | -
MNXR64038_i | a cis-docos-3-enoyl-[acp] + a malonyl-[acp] <=> a cis-delta5-3-oxo-C24:1-[acp] + CO(2) + holo-[acyl-carrier protein] | intracellular | 2.3.1.41 | MetaCyc_GI40_464_MONOMER | -
MNXR47463_i | CO(2) + an acetoacetyl-[acp] + holo-[acyl-carrier protein] <=> acetyl-[acyl-carrier protein] + a malonyl-[acp] | intracellular | 2.3.1.41 | - | -
MNXR63793_i | H(+) + a hexanoyl-[acp] + malonyl-CoA <=> CoA + CO(2) + a 3-oxo-octanoyl-[acp] | intracellular | 2.3.1.41 | MetaCyc_GI40_464_MONOMER | -
MNXR23952_i | H(+) + NADH(2-) + a trans dodec-2-enoyl-[acp] <=> a dodecanoyl-[acp] + NAD(+) | intracellular | 1.3.1.9 | - | -
MNXR23949_i | H(+) + NADH(2-) + a trans hex-2-enoyl-[acp] <=> a hexanoyl-[acp] + NAD(+) | intracellular | 1.3.1.9 | - | -
MNXR24226_i | H(+) + NH4(+) <=> NH4(+) | intracellular | - | - | -
MNXR62931_i | H(+) + 2-iminoacetate + H2O <=> NH4(+) + glyoxylate | intracellular | 1.4.3.19 | - | -
MNXR19372_i | CoA + a ribosomal protein-N-acetyl-L-alanine <=> acetyl-CoA(4-) + a ribosomal protein-L-alanine | intracellular | 2.3.1.128 | MetaCyc_GI40_1355_MONOMER | -
MNXR62071_i | ATP + messenger RNA <=> diphosphate(3-) + messenger RNA | intracellular | 2.7.7.19 | MetaCyc_GI40_208_MONOMER | -
MNXR14612_i | diphosphate(3-) + RNA <=> RNA + ribonucleoside triphosphate | intracellular | 2.7.7.48, 2.7.7.6 | MetaCyc_GI40_114_MONOMER or MetaCyc_GI40_147_MONOMER or MetaCyc_GI40_171_MONOMER or MetaCyc_GI40_172_MONOMER or MetaCyc_GI40_305_MONOMER or MetaCyc_GI40_392_MONOMER or MetaCyc_GI40_425_MONOMER or MetaCyc_GI40_944_MONOMER | -
MNXR17217_i | RNA + ribonucleoside diphosphate <=> RNA + phosphate | intracellular | 2.7.7.56, 2.7.7.8 | MetaCyc_GI40_808_MONOMER | -
MNXR63935_i | Dimethylallyl diphosphate + polynucleotide <=> diphosphate(3-) + a tRNA containing N6-dimethylallyladenosine | intracellular | 2.5.1.75 | MetaCyc_GI40_881_MONOMER | -
MNXR63945_i | H(+) + diphosphate(3-) + GTP <=> H(+) + guanosine 3'-diphosphate 5'-triphosphate + H2O | intracellular | 3.1.7.2 | MetaCyc_GI40_828_MONOMER | -
diphosphate phosphohydrolase | H(+) + 2 phosphate <=> diphosphate(3-) + H2O | intracellular | 3.6.1.1 | MetaCyc_GI40_43_MONOMER | -
geranylgeranyl-diphosphate:geranylgeranyl-diphosphate geranylgeranyltransferase | 2 Geranylgeranyl diphosphate <=> 2 diphosphate(3-) + all-trans-phytoene | intracellular | 2.5.1.-, 2.5.1.99 | MetaCyc_GI40_1415_MONOMER | -
MNXR62927_i | 2 trans,trans,cis-Geranylgeranyl diphosphate <=> 2 diphosphate(3-) + 15-cis-phytoene | intracellular | 2.5.1.32 | MetaCyc_GI40_1415_MONOMER | -
MNXR22014_i | plastoquinol-9 + 15,9'-di-cis-phytofluene <=> plastoquinone-9 + 15-cis-phytoene | intracellular | 1.3.5.5 | MetaCyc_GI40_1416_MONOMER | -
MNXR22015_i | plastoquinol-9 + 9,9',15-tri-cis-zeta-carotene <=> plastoquinone-9 + 15,9'-di-cis-phytofluene | intracellular | 1.3.5.5 | MetaCyc_GI40_1416_MONOMER | -
MNXR21412_i | 2 plastoquinol-9 + 9,9',15-tri-cis-zeta-carotene <=> 2 plastoquinone-9 + 15-cis-phytoene | intracellular | 1.3.5.5 | MetaCyc_GI40_1416_MONOMER | -
MNXR24114_i | H(+) + an apo glycine-cleavage complex H protein + lipoate + ATP <=> diphosphate(3-) + AMP + a [glycine-cleavage complex H protein] N6-lipoyl-L-lysine | intracellular | 2.7.7.63 | MetaCyc_GI40_552_MONOMER or MetaCyc_GI40_1307_MONOMER | -
MNXR62752_i | a [lipoyl-carrier protein] N6-lipoyl-L-lysine + glycine cleavage system lipoyl carrier <=> a [glycine-cleavage complex H protein] N6-lipoyl-L-lysine + lipoylprotein | intracellular | 2.3.1.200 | - | -
MNXR62758_i | AMP + a [glycine-cleavage complex H protein] N6-lipoyl-L-lysine <=> an apo glycine-cleavage complex H protein + lipoyl-AMP(1-) | intracellular | 2.7.7.63 | MetaCyc_GI40_552_MONOMER or MetaCyc_GI40_1307_MONOMER | -
MNXR63595_i | AMP + a [lipoyl-carrier protein] N6-lipoyl-L-lysine <=> lipoyl-AMP(1-) + lipoylprotein | intracellular | 2.7.7.63 | MetaCyc_GI40_552_MONOMER or MetaCyc_GI40_1307_MONOMER | -
MNXR62751_i | H2O + a [lipoyl-carrier protein] N6-lipoyl-L-lysine <=> lipoate + lipoylprotein | intracellular | 3.5.1.- | - | -
MNXR20434_i | ATP + a glutamine synthase <=> diphosphate(3-) + adenylyl-glutamine synthase | intracellular | 2.7.7.42 | MetaCyc_GI40_232_MONOMER or MetaCyc_GI40_233_MONOMER | -
MNXR20176_i | a biotinylated [BCCP monomer] + diphosphate(3-) + AMP <=> a [biotin-carboxyl-carrier protein monomer] + ATP + biotin | intracellular | 6.3.4.15 | MetaCyc_GI40_466_MONOMER | -
MNXR24017_i | diphosphate(3-) + a carboxy-adenylated-[ThiS sulfur-carrier protein] <=> a ThiS sulfur-carrier protein + ATP | intracellular | 2.7.7.73 | - | -
MNXR24802_i | 2-iminoacetate + 1-deoxy-D-xylulose 5-phosphate(2-) + a thiocarboxy-adenylated-[ThiS-Protein] <=> a ThiS sulfur-carrier protein + 2 H2O + (R,Z)- 2-(2-carboxy-4-methylthiazol-5(2H)-ylidene)ethyl phosphate | intracellular | 2.8.1.10 | - | -
MNXR24306_i | a polycistronic tRNA precursor <=> a polycistronic tRNA precursor + a tRNA precursor with a 5' extension and a long 3' trailer | intracellular | 3.1.26.12 | - | -
MNXR63596_i | thioredoxin + a protein-L-methionine-(S)-S-oxide <=> thioredoxin disulfide + H2O + L-methionine zwitterion | intracellular | 1.8.4.11 | MetaCyc_GI40_822_MONOMER | -
MNXR24120_i | 2 H(+) + an epoxyqueuosine34 in tRNA + adenine + L-methionine zwitterion <=> a 7-aminomethyl-7-deazaguanosine34 in tRNA + S-adenosyl-L-methionine | intracellular | 2.4.99.17 | MetaCyc_GI40_371_MONOMER | -
MNXR63854_i | 7-ammoniomethyl-7-deazaguanine + a guanine34 in tRNA <=> a 7-aminomethyl-7-deazaguanosine34 in tRNA + guanine | intracellular | 2.4.2.29 | MetaCyc_GI40_707_MONOMER | -
MNXR62085_i | H(+) + queuine + a guanine34 in tRNA <=> guanine + queuosine at position 34 of a tRNA | intracellular | 2.4.2.29 | MetaCyc_GI40_707_MONOMER | -
MNXR49556_i | an epoxyqueuosine34 in tRNA <=> queuosine at position 34 of a tRNA | intracellular | - | - | -
MNXR24172_i | H2O + guanosine <=> aldehydo-D-ribose + guanine | intracellular | 3.2.2.1 | - | -